# Cardiolipin Biosynthesis CL(18:1(9Z)/16:0/22:5(4Z,7Z,10Z,13Z,16Z)/18:1(9Z)) (SMP0094381, PW095402)

Organism: Rattus norvegicus
Category: Metabolic

## Summary
Cardiolipin (CL) is an important component of the inner mitochondrial membrane where it constitutes about 20% of the total lipid composition. It is essential for the optimal function of numerous enzymes that are involved in mitochondrial energy metabolism (Wikipedia). Cardiolipin biosynthesis occurs mainly in the mitochondria, but there also exists an alternative synthesis route for CDP-diacylglycerol that takes place in the endoplasmic reticulum. This second route may supplement this pathway. All membrane-localized enzymes are coloured dark green in the image. First, dihydroxyacetone phosphate (or glycerone phosphate) from glycolysis is used by the cytosolic enzyme glycerol-3-phosphate dehydrogenase [NAD(+)] to synthesize sn-glycerol 3-phosphate. Second, the mitochondrial outer membrane enzyme glycerol-3-phosphate acyltransferase esterifies an acyl-group to the sn-1 position of sn-glycerol 3-phosphate to form 1-acyl-sn-glycerol 3-phosphate (lysophosphatidic acid or LPA). Third, the enzyme 1-acyl-sn-glycerol-3-phosphate acyltransferase converts LPA into phosphatidic acid (PA or 1,2-diacyl-sn-glycerol 3-phosphate) by esterifying an acyl-group to the sn-2 position of the glycerol backbone. PA is then transferred to the inner mitochondrial membrane to continue cardiolipin synthesis. Fourth, magnesium-dependent phosphatidate cytidylyltransferase catalyzes the conversion of PA into CDP-diacylglycerol. Fifth, CDP-diacylglycerol--glycerol-3-phosphate 3-phosphatidyltransferase synthesizes phosphatidylglycerophosphate (PGP). Sixth, phosphatidylglycerophosphatase and protein-tyrosine phosphatase dephosphorylates PGP to form phosphatidylglycerol (PG). Last, cardiolipin synthase catalyzes the synthesis of cardiolipin by transferring a phosphatidyl group from a second CDP-diacylglycerol to PG. It requires a divalent metal cation cofactor.

## Reactions and transport
1. NADH + Dihydroxyacetone phosphate + Hydrogen Ion => NAD + Glycerol 3-phosphate; catalyst: Glycerol-3-phosphate dehydrogenase [NAD(+)], cytoplasmic (Gpd1l)
2. Oleoyl-CoA + Glycerol 3-phosphate => Coenzyme A + LPA(18:1(9Z)/0:0); catalyst: Glycerol-3-phosphate acyltransferase 2, mitochondrial (Gpat2)
3. LPA(18:1(9Z)/0:0) + Palmityl-CoA => Coenzyme A + PA(18:1(9Z)/16:0); catalyst: 1-acylglycerol-3-phosphate O-acyltransferase 1
4. Transport: PA(18:1(9Z)/16:0) [Mitochondrial Outer Membrane] => PA(18:1(9Z)/16:0) [Mitochondrial Inner Membrane]
5. PA(18:1(9Z)/16:0) + Cytidine triphosphate => CDP-DG(18:1(9Z)/16:0) + Pyrophosphate; catalyst: Phosphatidate cytidylyltransferase (Cds2); EC 2.7.7.41
6. CDP-DG(18:1(9Z)/16:0) + Glycerol 3-phosphate => Cytidine monophosphate + PGP(18:1(9Z)/16:0); catalyst: CDP-diacylglycerol--glycerol-3-phosphate 3-phosphatidyltransferase (Pgs1); EC 2.7.8.5
7. PGP(18:1(9Z)/16:0) + Water => PG(18:1(9Z)/16:0) + Phosphate; catalyst: Phosphatidylglycerophosphatase and protein-tyrosine phosphatase 1 (Ptpmt1)
8. CDP-DG(22:5(4Z,7Z,10Z,13Z,16Z)/18:1(9Z)) + PG(18:1(9Z)/16:0) => Cytidine monophosphate + CL(18:1(9Z)/16:0/22:5(4Z,7Z,10Z,13Z,16Z)/18:1(9Z)); catalyst: Cardiolipin synthase (CMP-forming) (Crls1)

## Linked pathways
Glycolysis via Dihydroxyacetone phosphate

## Proteins
Phosphatidate cytidylyltransferase (Cds2, G3V8W2); Phosphatidylglycerophosphatase and protein-tyrosine phosphatase 1 (Ptpmt1, G3V7B6); CDP-diacylglycerol--glycerol-3-phosphate 3-phosphatidyltransferase (Pgs1, D4A5W8); Cardiolipin synthase (CMP-forming) (Crls1, Q5U2V5); Glycerol-3-phosphate dehydrogenase [NAD(+)] (Gpd1l, D3ZAP9); Glycerol-3-phosphate acyltransferase 2, mitochondrial (Gpat2, D3ZI76); 1-acylglycerol-3-phosphate O-acyltransferase 1

## Metabolites
CDP-DG(18:1(9Z)/16:0); CDP-DG(22:5(4Z,7Z,10Z,13Z,16Z)/18:1(9Z)); CL(18:1(9Z)/16:0/22:5(4Z,7Z,10Z,13Z,16Z)/18:1(9Z)); Coenzyme A; Cytidine monophosphate; Cytidine triphosphate; Dihydroxyacetone phosphate; Glycerol 3-phosphate; Hydrogen Ion; LPA(18:1(9Z)/0:0); NAD; NADH; Oleoyl-CoA; PA(18:1(9Z)/16:0); PG(18:1(9Z)/16:0); PGP(18:1(9Z)/16:0); Palmityl-CoA; Phosphate; Pyrophosphate; Water